One subsystem of bin.2 (chinnyy/Gapseq_sponge_MAGs), a genome-scale metabolic model of an organism or community that the file does not name: 17 reactions and 4 genes.
The model file names no subsystems; reactions are grouped by the subsystem or pathway that their identifiers have in BiGG, VMH, KEGG or MetaCyc, so a group may be only a fragment of its pathway.

1. (S)-malate:NAD+ oxidoreductase, EC 1.1.1.37
   NAD + L-Malate <=> H+ + NADH + Oxaloacetate  (cytosol)
   Genes: contig_16_1860226_1859327

2. acetyl-CoA:oxaloacetate C-acetyltransferase (thioester-hydrolysing), EC 2.3.3.16, 2.3.3.1, 4.1.3.7
   H2O + Acetyl-CoA + Oxaloacetate => H+ + CoA + Citrate  (cytosol)
   Genes: contig_16_1858117_1859226

3. citrate hydroxymutase, EC 4.2.1.3, 4.2.1.4
   Citrate <=> Isocitrate  (cytosol)
   Genes: contig_16_1743732_1746212

4. Isocitrate:NADP+ oxidoreductase (decarboxylating), EC 1.1.1.42
   NADP + Isocitrate => CO2 + 2-Oxoglutarate + NADPH  (cytosol)
   Genes: contig_16_1597260_1596040

5. Isocitrate:NADP+ oxidoreductase (decarboxylating), EC 1.1.1.42
   NADP + Isocitrate <=> H+ + NADPH + Oxalosuccinate  (cytosol)
   Genes: contig_16_1597260_1596040

6. oxalosuccinate carboxy-lyase (2-oxoglutarate-forming), EC 1.1.1.42
   H+ + Oxalosuccinate => CO2 + 2-Oxoglutarate  (cytosol)
   Genes: contig_16_1597260_1596040

7. Isocitrate:NADP+ oxidoreductase, EC 1.1.1.42
   NADP + D-threo-Isocitric acid <=> H+ + NADPH + Oxalosuccinate  (cytosol)
   Genes: contig_16_1597260_1596040

8. Isocitrate:NADP+ oxidoreductase, EC 1.1.1.42
   NADP + D-erythro-Isocitric acid <=> H+ + NADPH + Oxalosuccinate  (cytosol)
   Genes: contig_16_1597260_1596040

9. isocitrate hydro-lyase (cis-aconitate-forming), EC 4.2.1.3, 4.2.1.4
   Isocitrate <=> H2O + cis-Aconitate  (cytosol)
   Genes: contig_16_1743732_1746212

10. citrate hydro-lyase (cis-aconitate-forming), EC 4.2.1.3, 4.2.1.4
   Citrate <=> H2O + cis-Aconitate  (cytosol)
   Genes: contig_16_1743732_1746212

11. isocitrate hydro-lyase (cis-aconitate-forming), EC 4.2.1.3, 4.2.1.4
   D-threo-Isocitric acid <=> H2O + cis-Aconitate  (cytosol)
   Genes: contig_16_1743732_1746212

12. isocitrate hydro-lyase (cis-aconitate-forming), EC 4.2.1.3, 4.2.1.4
   D-erythro-Isocitric acid <=> H2O + cis-Aconitate  (cytosol)
   Genes: contig_16_1743732_1746212

13. citrate hydroxymutase, EC 4.2.1.3, 4.2.1.4
   Citrate <=> D-threo-Isocitric acid  (cytosol)
   Genes: contig_16_1743732_1746212

14. Isocitrate:NADP+ oxidoreductase (decarboxylating), EC 1.1.1.42
   NADP + D-threo-Isocitric acid => CO2 + 2-Oxoglutarate + NADPH  (cytosol)
   Genes: contig_16_1597260_1596040

15. citrate hydroxymutase, EC 4.2.1.3, 4.2.1.4
   Citrate <=> D-erythro-Isocitric acid  (cytosol)
   Genes: contig_16_1743732_1746212

16. Isocitrate:NADP+ oxidoreductase (decarboxylating), EC 1.1.1.42
   NADP + D-erythro-Isocitric acid => CO2 + 2-Oxoglutarate + NADPH  (cytosol)
   Genes: contig_16_1597260_1596040

17. (S)-malate hydro-lyase (fumarate-forming), EC 4.2.1.2
   L-Malate <=> H2O + Fumarate  (cytosol)

Subsystem: TCA cycle V (2-oxoglutarate synthase)